1196167.3 (emmamglass/PATHGENN): Galactose metabolism
Organism: Listeria monocytogenes serotype 1/2a str. 10-4754
10 reactions and 39 genes.
The model file names no subsystems; reactions are grouped by the subsystem or pathway that their identifiers have in BiGG, VMH, KEGG or MetaCyc, so a group may be only a fragment of its pathway.
Gene identifiers with a prefix, such as fln:FLA_4894, appear to be sequence matches in KEGG and can belong to other species.

1. Sucrose Alpha-Glucohydrolase (rxn33488_c), EC 3.2.1.10, 3.2.1.20, 3.2.1.26
   Sucrose + H2O <-> D-Fructose + ALPHA-D-GLUCOSE  (cytosol)
   Genes: fln:FLA_4894 or lmn:LM5578_0300 or lmn:LM5578_2834 or saca:FFV09_16835 or cay:CEA_G2898 or lmg:LMKG_02792 or hba:Hbal_2466

2. Protein-N(pai)-phosphohistidine:sugar N(pai)-phosphotransferase (rxn06934_c), EC 2.7.1.69
   Dulcose + Protein N-pros-phosphohistidine <-> Galactitol 1-phosphate + Protein histidine  (cytosol)
   Genes: lmo:lmo2097 or lmo:lmo0508 or lmo:lmo2098 or lmo:lmo2096 or lmo:lmo0503 or lmo:lmo2667 or lmo:lmo2666 or lmo:lmo2665 or lmo:lmo0507

3. Protein-N(pai)-phosphohistidine:sugar N(pai)-phosphotransferase (rxn15459_c), EC 2.7.1.69
   beta-Lactose + Protein N-pros-phosphohistidine <-> Lactose-6-phosphate + Protein histidine  (cytosol)
   Genes: sff:FOB90_00990 or erm:EYR00_14535 or lje:BUE77_05060 or eat:EAT1b_1051 or ssb:SSUBM407_0887 or spat:A0O21_01305 or csb:CLSA_c41100 or lct:BI355_1205 or ssch:LH95_06740 or schr:DWB92_03165 or sri:SELR_04240 or eft:M395_00605 or ssv:SSU98_1049 or seri:SERIO_v1c00550 or liv:LIV_0816 or lmoe:BN418_1054

4. Protein-N(Pai)-Phosphohistidine:D-Galactosamine N(Pai)-Phosphotransferase (rxn11879_c), EC 2.7.1.69
   D-Chondrosamine + Protein N-pros-phosphohistidine <-> D-Galactosamine 6-phosphate + Protein histidine  (cytosol)
   Genes: ppe:PEPE_0171

5. CTP:D-Tagatose 6-phosphate 1-phosphotransferase (rxn32803_c), EC 2.7.1.11
   D-Tagatose 6-phosphate + CTP <-> H+ + CDP + D-Tagatose 1,6-biphosphate  (cytosol)
   Genes: lmo:lmo1571

6. D-Tagatose 1,6-Bisphosphate D-Glyceraldehyde-3-Phosphate-Lyase (Glycerone-Phosphate-Forming) (rxn00787_c), EC 4.1.2.40
   D-Tagatose 1,6-biphosphate <-> Glycerone-phosphate + Glyceraldehyde3-phosphate  (cytosol)
   Genes: lmo:lmo0539 or leo:AMK43_01060

7. ITP:D-Tagatose 6-phosphate 1-phosphotransferase (rxn32571_c), EC 2.7.1.11
   ITP + D-Tagatose 6-phosphate <-> IDP + H+ + D-Tagatose 1,6-biphosphate  (cytosol)
   Genes: lmo:lmo1571

8. UTP:D-Tagatose 6-phosphate 1-phosphotransferase (rxn32492_c), EC 2.7.1.11
   UTP + D-Tagatose 6-phosphate <-> UDP + H+ + D-Tagatose 1,6-biphosphate  (cytosol)
   Genes: lmo:lmo1571

9. ATP:D-tagatose-6-phosphate 1-phosphotransferase (rxn33087_c), EC 2.7.1.11, 2.7.1.144, 2.7.1.56
   ATP + D-Tagatose 6-phosphate <-> ADP + H+ + D-Tagatose 1,6-biphosphate  (cytosol)
   Genes: lmo:lmo1571

10. 4-epimerase (rxn38829_c), EC 5.1.3.2
   UDP-glucose <-> UDP-galactose  (cytosol)
   Genes: lmt:LMRG_01771 or nin:NADRNF5_2114 or mcl:MCCL_0656